One subsystem of Hyphomicrobium-nitrativorans (paromita98/RECONSTRUCTION-OF-GENOME-SCALE-METABOLIC-MODEL), a genome-scale metabolic model of Hyphomicrobium nitrativorans: 3 reactions and 1 gene.

1. 3-Oxopropanoate:NAD+ oxidoreductase (decarboxylating, CoA-acetylating), EC 1.2.1.18
   NAD + CoA + 3-Oxopropanoate -> CO2 + NADH + Acetyl-CoA  (cytosol)
   Genes: NC_022997_1_2169738_2168290

2. 3-Oxopropanoate:NADP+ oxidoreductase (decarboxylating, CoA-acetylating), EC 1.2.1.18
   NADP + CoA + 3-Oxopropanoate -> CO2 + NADPH + Acetyl-CoA  (cytosol)
   Genes: NC_022997_1_2169738_2168290

3. 3-oxopropanoate:NADP+ oxidoreductase (CoA-malonylating), EC 1.2.1.18
   NADP + CoA + 3-Oxopropanoate <-> H+ + NADPH + Malonyl-CoA  (cytosol)
   Genes: NC_022997_1_2169738_2168290

Subsystem: myo-inositol degradation I